Transport in Pseudomonas putida KT2440
Subsystem of iFLAV (SBGlab/iFLAV), a genome-scale metabolic model of Pseudomonas putida KT2440. It holds 28 reactions and 41 genes.
The model file names no subsystems; reactions are grouped by the subsystem or pathway that their identifiers have in BiGG, VMH, KEGG or MetaCyc, so a group may be only a fragment of its pathway.

- 3_Oxoadipate [extracellular space] ⇌ 3_Oxoadipate [periplasm]. 3 oxoadipate transport e, no gene assigned.
- 3_Oxoadipate [periplasm] + H [periplasm] ⇌ 3_Oxoadipate [cytosol] + H [cytosol]. 3 oxoadipate MFS transporter, encoded by PP_1378.
- 3 4 Dihydroxybenzoate [periplasm] + H [periplasm] ⇌ 3 4 Dihydroxybenzoate [cytosol] + H [cytosol]. 3 4 dihidroxy benzoate reversible trasporter via proton symport, encoded by PP_1376.
- 2 Aminoethyl phosphonate [extracellular space] ⇌ 2 Aminoethyl phosphonate [periplasm]. 2 aminoethylphosphonate outer membrane transporter periplasm, no gene assigned.
- 2 Aminoethyl phosphonate [periplasm] + ATP [cytosol] + H2O [cytosol] → 2 Aminoethyl phosphonate [cytosol] + ADP [cytosol] + H [cytosol] + Phosphate [cytosol]. 2 aminoethylphosphonate ABC transport periplasm, encoded by (PP_0825 and PP_0824 and PP_0826 and PP_0827) or (PP_5135 and PP_5137 and PP_5136).
- arsenate [periplasm] + H [periplasm] → arsenate [cytosol] + H [cytosol]. arsenate ireversible transport via symport periplasm, encoded by PP_1373 or PP_4103.
- 2 Ferrocytochrome_c [cytosol] + Hydrogen_peroxide [periplasm] → 2 Ferricytochrome_c [cytosol] + 2 H2O [periplasm]. Cytochrome c peroxidase, encoded by PP_2943.
- Choline_sulfate [extracellular space] ⇌ Choline_sulfate [periplasm]. Choline sulfate transport difusion, no gene assigned.
- Carbon_monoxide [cytosol] ⇌ Carbon_monoxide [periplasm]. CO transporter via diffusion, encoded by PP_s0001.
- Carbon_monoxide [periplasm] ⇌ Carbon_monoxide [extracellular space]. CO transporter via diffusion, encoded by PP_s0001.
- Cu [periplasm] → Cu [cytosol]. copper transport in via permease no H, no gene assigned.
- Decanoate n C100 [extracellular space] → Decanoate n C100 [periplasm]. Decanoate transport via diffusion extracellular to periplasm, encoded by PP_1689.
- D_methionine [extracellular space] ⇌ D_methionine [periplasm]. D methionine transport via diffusion extracellular to periplasm, no gene assigned.
- D_methionine [periplasm] + ATP [cytosol] + H2O [cytosol] → D_methionine [cytosol] + ADP [cytosol] + H [cytosol] + Phosphate [cytosol]. D methionine transport via ABC system periplasm, encoded by (PP_0113 and PP_0114 and PP_0112) or (PP_0219 and PP_0220 and PP_0221).
- periplasmic protein disulfide isomerase I reduced [periplasm] + Ubiquinone_8 [cytosol] → periplasmic protein disulfide isomerase I oxidized [periplasm] + Ubiquinol_8 [cytosol]. DsbA protein reoxidation reaction aerobic, encoded by (PP_0127 and PP_0190) or (PP_0127 and PP_0809).
- ATP [cytosol] + Glycine [periplasm] + H2O [cytosol] → ADP [cytosol] + Glycine [cytosol] + H [cytosol] + Phosphate [cytosol]. glycine transport via ABC system, encoded by PP_1297 and PP_1299 and PP_1300 and PP_1298.
- Hexanoate n C60 [extracellular space] → Hexanoate n C60 [periplasm]. Hexanoate transport via diffusion extracellular to periplasm, encoded by PP_1689.
- ATP [cytosol] + H2O [cytosol] + Nitrate [periplasm] → ADP [cytosol] + H [cytosol] + Nitrate [cytosol] + Phosphate [cytosol]. NO3 transport via ABC system periplasm, encoded by (PP_0207 and PP_0209 and PP_0208) or (PP_3636 and PP_3637 and PP_3635).
- octanoate n C80 [extracellular space] → octanoate n C80 [periplasm]. Octanoate transport via diffusion extracellular to periplasm, encoded by PP_1689.
- Diphosphate [extracellular space] ⇌ Diphosphate [periplasm]. Diphosphate transporter periplasm, encoded by PP_0037.
- p_methyltoluene [periplasm] → p_methyltoluene [cytosol]. p methyltoluene passive diffusion, no gene assigned.
- Quinate [extracellular space] ⇌ Quinate [periplasm]. Quinate transport via diffusion extracellular to periplasm, encoded by PP_3570.
- Toluene [periplasm] → Toluene [cytosol]. Toluene transport via diffusion, no gene assigned.
- 4_Hydroxybenzoate [periplasm] + H [periplasm] ⇌ 4_Hydroxybenzoate [cytosol] + H [cytosol]. 4 hydroxy benzoate reversible transport via proton symport periplasm, encoded by PP_1376.
- ATP [cytosol] + H2O [cytosol] + Urea [periplasm] → ADP [cytosol] + H [cytosol] + Phosphate [cytosol] + Urea [cytosol]. Urea transport via ABC system periplasm, encoded by PP_4841 and PP_4842 and PP_4843 and PP_4844 and PP_4845.
- Bromide [extracellular space] → Bromide [periplasm]. bromide transport via diffusion extracellular to periplasm, no gene assigned.
- Bromide [periplasm] → Bromide [cytosol]. bromide transport via diffusion extracellular to cytoplasm, no gene assigned.
- Sucrose [periplasm] + H [periplasm] ⇌ Sucrose [cytosol] + H [cytosol]. Sucrose transport via proton symport reversible periplasm (Sucrose), encoded by P30000.

Genes: PP_1378, PP_1376, PP_0825, PP_0824, PP_0826, PP_0827, PP_5135, PP_5137, PP_5136, PP_1373, PP_4103, PP_2943, PP_s0001, PP_1689, PP_0127, PP_0190, PP_0809, PP_1297, PP_1299, PP_1300, PP_1298, PP_0113, PP_0114, PP_0112, PP_0219, PP_0220, PP_0221, PP_0207, PP_0209, PP_0208, PP_3636, PP_3637, PP_3635, PP_0037, PP_3570, PP_4841, PP_4842, PP_4843, PP_4844, PP_4845, P30000